One subsystem of SRR22360818_bin.16 (ParkinsonLab/Chicken_microbiome), a genome-scale metabolic model of an organism or community that the file does not name: 4 reactions and 3 genes.

reaction | equation | compartment | EC | gene rule | PMID
diphosphate phosphohydrolase | H2O + PPi → 2 Phosphate + H+ | cytosol | 3.6.1.1 | k141_10324_2495_3241 | -
Triphosphate phosphohydrolase | H2O + Triphosphate → PPi + Phosphate + H+ | cytosol | 3.6.1.1 | k141_10324_2495_3241 | -
AMP:diphosphate phospho-D-ribosyltransferase | PRPP + Adenine → PPi + H+ + AMP | cytosol | 2.4.2.8 | k141_74340_6869_7405 | -
GMP:diphosphate 5-phospho-alpha-D-ribosyltransferase | PRPP + Guanine → PPi + H+ + GMP | cytosol | 2.4.2.22 | k141_23812_1980_1411 or k141_74340_6869_7405 | -

Genes: k141_10324_2495_3241, k141_74340_6869_7405, k141_23812_1980_1411

Subsystem: (aminomethyl)phosphonate degradation